Propanoate metabolism in Campylobacter concisus 13826
Subsystem of AGORA2 Campylobacter concisus 13826, a genome-scale metabolic model of Campylobacter concisus 13826, version 2.01. It holds 3 reactions and 4 genes.

1. Acetoacetyl Coenzyme A:Acetate Coa-Transferase, EC 6.2.1.16
   Acetoacetate + ATP + Coenzyme A -> Acetoacetyl-CoA + AMP + Diphosphate  (cytosol)
   Genes: 6666666.58931.peg.286 or 6666666.58931.peg.121

2. Phosphate acetyltransferase, EC 2.3.1.8
   hydrogenphosphate + Propanoyl-CoA -> Coenzyme A + Propanoyl phosphate  (cytosol)
   Genes: 6666666.58931.peg.1103

3. Propionate kinase, EC 2.7.2.1
   ADP + Propanoyl phosphate <-> ATP + Propionate  (cytosol)
   Genes: 6666666.58931.peg.1104